One subsystem of sMtb2.0 (guisantagui/thesisRepo), a genome-scale metabolic model of Mycobacterium tuberculosis H37Rv: 31 reactions and 28 genes.

- Thymidine + Orthophosphate <=> 2-Deoxy-D-ribose 1-phosphate + Thymine in the cytoplasm. DEOA (EC 2.4.2.4), encoded by deoA.
- ATP + UDP <=> ADP + UTP in the cytoplasm. NDK3 (EC 2.7.4.6), encoded by ndkA.
- ATP + NH3 + UTP => ADP + CTP + Orthophosphate in the cytoplasm. PYRG1 (EC 6.3.4.2), encoded by pyrG.
- ATP + L-Glutamine + H2O + UTP => ADP + CTP + L-Glutamate + Orthophosphate in the cytoplasm. PYRG2 (EC 6.3.4.2), encoded by pyrG.
- 2 ATP + L-Glutamine + Carbonic acid + H2O => 2 ADP + Carbamoyl phosphate + L-Glutamate + Orthophosphate in the cytoplasm. CARA (EC 6.3.5.5), encoded by carA and carB.
- L-Aspartate + Carbamoyl phosphate => N-Carbamoyl-L-aspartate + Orthophosphate in the cytoplasm. PYRB (EC 2.1.3.2), encoded by pyrB.
- N-Carbamoyl-L-aspartate <=> (S)-Dihydroorotate + H2O in the cytoplasm. PYRC (EC 3.5.2.3), encoded by pyrC.
- (S)-Dihydroorotate + Fumarate => Orotate + Succinate in the cytoplasm. PYRD2 (EC 1.3.98.1), encoded by pyrD.
- Orotate + 5-Phospho-alpha-D-ribose 1-diphosphate => Orotidine 5-phosphate + Diphosphate in the cytoplasm. PYRE (EC 2.4.2.10), encoded by pyrE.
- Orotidine 5-phosphate => CO2 + UMP in the cytoplasm. PYRF (EC 4.1.1.23), encoded by pyrF.
- Diphosphate + UMP <=> 5-Phospho-alpha-D-ribose 1-diphosphate + Uracil in the cytoplasm. UPP (EC 2.4.2.9), encoded by upp or pyrR.
- D-Ribose 5-phosphate + Uracil <=> H2O + Pseudouridine 5-phosphate in the cytoplasm. TRUB (EC 4.2.1.70), encoded by truB.
- H2O + NAD+ + Uracil <=> Barbiturate + H+ + NADH in the cytoplasm. MNXR70450 (EC 1.17.99.4), no gene assigned.
- ATP + UMP <=> ADP + UDP in the cytoplasm. CMK1 (EC 2.7.4.14), encoded by cmk.
- (S)-Dihydroorotate + Oxygen => Hydrogen peroxide + Orotate in the cytoplasm. PYRD1 (EC 1.3.98.1), encoded by pyrD.
- Cytidine + H2O => NH3 + Uridine in the cytoplasm. CDD (EC 3.5.4.5), encoded by cdd.
- ATP + CMP => ADP + CDP in the cytoplasm. CMK2 (EC 2.7.4.14), encoded by cmk.
- CDP + Thioredoxin => dCDP + H2O + Thioredoxin disulfide in the cytoplasm. NRDE2 (EC 1.17.4.1), encoded by nrdE and nrdI and nrdH and nrdF2.
- ATP + dCDP => ADP + dCTP in the cytoplasm. NDK7 (EC 2.7.4.6), encoded by ndkA.
- dCTP + H2O => dUTP + NH3 in the cytoplasm. DCD (EC 3.5.4.13), encoded by dcd.
- ATP + dUDP <=> ADP + dUTP in the cytoplasm. NDK8 (EC 2.7.4.6), encoded by ndkA.
- dUTP + H2O => dUMP + Diphosphate in the cytoplasm. DUT (EC 3.6.1.23), encoded by dut.
- dUMP + H+ + 5,10-Methylenetetrahydrofolate + NADPH => dTMP + NADP+ + Tetrahydrofolate in the cytoplasm. THYX (EC 2.1.1.148), encoded by thyX.
- ATP + dTMP <=> ADP + dTDP in the cytoplasm. TMK (EC 2.7.4.9), encoded by tmk.
- ATP + dTDP <=> ADP + dTTP in the cytoplasm. NDK5 (EC 2.7.4.6), encoded by ndkA.
- dUMP + 5,10-Methylenetetrahydrofolate => Dihydrofolate + dTMP in the cytoplasm. THYA (EC 2.1.1.45), encoded by thyA.
- dCTP + H2O => dCMP + Diphosphate in the cytoplasm. DCMP (EC 3.6.1.12), encoded by mutT2.
- ATP + dCMP <=> ADP + dCDP in the cytoplasm. CMK3 (EC 2.7.4.14), encoded by cmk.
- H+ + NADPH + Thioredoxin disulfide => NADP+ + Thioredoxin in the cytoplasm. TRXB2 (EC 1.8.1.9), encoded by trxB2.
- Thioredoxin + UDP => dUDP + H2O + Thioredoxin disulfide in the cytoplasm. NRDZ2 (EC 1.17.4.1), encoded by (nrdE and nrdI and nrdH and nrdF2) or (nrdZ and nrdF1).
- ATP + CDP => ADP + CTP in the cytoplasm. NDK6 (EC 2.7.4.6), encoded by ndkA.

Subsystem: Pyrimidine metabolism